A KEGG organism pathway
Organism: Streptacidiphilus sp. PB12-B1b (Prokaryotes > Bacteria > Actinomycetota > Kitasatosporales)
Derived from the reference map by orthology, which does not show that the pathway is active here.
Only part of this genome's gene assignments is listed here.

[Reactions]
* Uroporphyrinogen III => Precorrin 2. 2 S-Adenosyl-L-methionine + Uroporphyrinogen III <=> 2 S-Adenosyl-L-homocysteine + Precorrin 2 (R03194, EC 2.1.1.107). Catalysed by uroporphyrinogen III methyltransferase / synthase: GXW83_31255.
* Cobalt-sirohydrochlorin => Cobalt-factor III. Cobalt-sirohydrochlorin + S-Adenosyl-L-methionine <=> Cobalt-factor III + S-Adenosyl-L-homocysteine (R05808, EC 2.1.1.151). Catalysed by precorrin-2/cobalt-factor-2 C20-methyltransferase: cobI (GXW83_25505).
* Precorrin 2 => Precorrin 3A. S-Adenosyl-L-methionine + Precorrin 2 <=> S-Adenosyl-L-homocysteine + Precorrin 3A + H+ (R03948, EC 2.1.1.130). Catalysed by precorrin-2/cobalt-factor-2 C20-methyltransferase: cobI.
* 5-Aminolevulinate => Porphobilinogen. 2 5-Aminolevulinate <=> Porphobilinogen + 2 H2O (R00036, EC 4.2.1.24). Catalysed by porphobilinogen synthase: hemB (GXW83_31250).
* Hydroxymethylbilane => Uroporphyrinogen III. Hydroxymethylbilane <=> Uroporphyrinogen III + H2O (R03165, EC 4.2.1.75). Catalysed by uroporphyrinogen III methyltransferase / synthase: GXW83_31255.

This pathway is Porphyrin metabolism - Streptacidiphilus sp. PB12-B1b.
KEGG pathway stpz00860
Class: Metabolism > Metabolism of cofactors and vitamins
